Primary bile acid biosynthesis in Lactococcus garvieae (strain Lg2)
Subsystem of Path2Models BMID000000142450, a genome-scale metabolic model of Lactococcus garvieae (strain Lg2). It holds 2 reactions and 1 gene.
The model assigns no subsystems; reactions are grouped by the KEGG pathway of their KEGG reaction, so a group may be only a fragment of its pathway. Arrows are two-way because the pipeline did not curate directions.

reaction | equation | compartment | EC | gene rule | PMID
Glycocholate amidohydrolase | glycocholate + H2O ⇌ glycine + cholate | intracellular | 3.5.1.24 | LCGL_0048 | -
Taurocholate amidohydrolase | H2O + Taurocholate ⇌ taurine + cholate | intracellular | 3.5.1.24 | LCGL_0048 | -